One subsystem of BiGGr 562_45705, a genome-scale metabolic model of Escherichia coli (genome 562.45705): 16 reactions and 16 genes.
The model file names no subsystems; reactions are grouped by the subsystem or pathway that their identifiers have in BiGG, VMH, KEGG or MetaCyc, so a group may be only a fragment of its pathway.

reaction | equation | compartment | EC | gene rule | PMID
3-isopropylmalate dehydrogenase | (2R,3S)-3-isopropylmalate(2-) + NAD(1-) => (2S)-2-isopropyl-3-oxosuccinate(2-) + hydron + NADH(2-) | cytosol | 1.1.1.85 | OOMANIEK_01390 or OOMANIEK_03574 | -
2-Oxo-4-methyl-3-carboxypentanoate decarboxylation | (2S)-2-isopropyl-3-oxosuccinate(2-) + hydron => 4-methyl-2-oxopentanoate + CO2 | cytosol | 1.1.1.85 | none (spontaneous) | -
leucine transaminase (irreversible) | 4-methyl-2-oxopentanoate + L-glutamate(1-) => 2-oxoglutarate(2-) + L-leucine zwitterion | cytosol | 2.6.1.42, 2.6.1.6, 2.6.1.67 | OOMANIEK_00504 or OOMANIEK_00863 | -
isoleucine transaminase | 2-oxoglutarate(2-) + L-isoleucine zwitterion <=> (S)-3-methyl-2-oxovalerate + L-glutamate(1-) | cytosol | 2.6.1.42 | OOMANIEK_00504 | -
valine transaminase | 2-oxoglutarate(2-) + L-valine zwitterion <=> 3-methyl-2-oxobutanoate + L-glutamate(1-) | cytosol | 2.6.1.42, 2.6.1.6 | OOMANIEK_00504 | -
2-isopropylmalate synthase | 3-methyl-2-oxobutanoate + acetyl-CoA(4-) + H2O => (2S)-2-isopropylmalate(2-) + coenzyme A(4-) + hydron | cytosol | 2.3.3.13 | OOMANIEK_01391 | -
2-isopropylmalate hydratase | 2-isopropylmaleate(2-) + H2O <=> (2S)-2-isopropylmalate(2-) | cytosol | 4.2.1.33 | OOMANIEK_01388 and OOMANIEK_01389 | -
2-aceto-2-hydroxybutanoate synthase | 2-oxobutanoate + hydron + pyruvate => (S)-2-acetyl-2-hydroxybutanoate + CO2 | cytosol | 2.2.1.6 | (OOMANIEK_00607 and OOMANIEK_00606) or (OOMANIEK_01393 and OOMANIEK_01394) | -
ketol-acid reductoisomerase (2-Acetolactate) | (S)-2-acetyl-2-hydroxybutanoate + hydron + NADPH(4-) <=> (2R,3R)-2,3-dihydroxy-3-methylpentanoate + NADP(3-) | cytosol | 1.1.1.86 | OOMANIEK_00500 | -
Dihydroxy-acid dehydratase (2,3-dihydroxy-3-methylpentanoate) | (2R,3R)-2,3-dihydroxy-3-methylpentanoate => (S)-3-methyl-2-oxovalerate + H2O | cytosol | 4.2.1.9 | OOMANIEK_00503 | -
ketol-acid reductoisomerase (2,3-dihydroxy-3-methylbutanoate) | (R)-2,3-dihydroxy-3-methylbutanoate + NADP(3-) <=> (2S)-2-hydroxy-2-methyl-3-oxobutanoate + hydron + NADPH(4-) | cytosol | 1.1.1.383, 1.1.1.86 | OOMANIEK_00500 | -
acetolactate synthase | hydron + 2 pyruvate => (2S)-2-hydroxy-2-methyl-3-oxobutanoate + CO2 | cytosol | 2.2.1.6 | (OOMANIEK_01393 and OOMANIEK_01394) or (OOMANIEK_00607 and OOMANIEK_00606) | -
Valine-pyruvate aminotransferase | 3-methyl-2-oxobutanoate + L-alanine <=> pyruvate + L-valine zwitterion | cytosol | 2.6.1.66 | OOMANIEK_00707 | -
dihydroxy-acid dehydratase (2,3-dihydroxy-3-methylbutanoate) | (R)-2,3-dihydroxy-3-methylbutanoate => 3-methyl-2-oxobutanoate + H2O | cytosol | 4.2.1.9 | OOMANIEK_00503 | -
3-isopropylmalate dehydratase | (2R,3S)-3-isopropylmalate(2-) <=> 2-isopropylmaleate(2-) + H2O | cytosol | 4.2.1.33 | OOMANIEK_01388 and OOMANIEK_01389 | -
L-threonine deaminase | L-threonine zwitterion => 2-oxobutanoate + ammonium | cytosol | 4.3.1.19 | OOMANIEK_00502 or OOMANIEK_05266 | -

Subsystem: Valine, Leucine, and Isoleucine Metabolism